Cardiolipin Biosynthesis CL(16:0/18:0/22:5(7Z,10Z,13Z,16Z,19Z)/22:5(7Z,10Z,13Z,16Z,19Z)) (SMP0068593, PW069606)

Organism: Mus musculus
Category: Metabolic

Description:
Cardiolipin (CL) is an important component of the inner mitochondrial membrane where it constitutes about 20% of the total lipid composition. It is essential for the optimal function of numerous enzymes that are involved in mitochondrial energy metabolism (Wikipedia). Cardiolipin biosynthesis occurs mainly in the mitochondria, but there also exists an alternative synthesis route for CDP-diacylglycerol that takes place in the endoplasmic reticulum. This second route may supplement this pathway. All membrane-localized enzymes are coloured dark green in the image. First, dihydroxyacetone phosphate (or glycerone phosphate) from glycolysis is used by the cytosolic enzyme glycerol-3-phosphate dehydrogenase [NAD(+)] to synthesize sn-glycerol 3-phosphate. Second, the mitochondrial outer membrane enzyme glycerol-3-phosphate acyltransferase esterifies an acyl-group to the sn-1 position of sn-glycerol 3-phosphate to form 1-acyl-sn-glycerol 3-phosphate (lysophosphatidic acid or LPA). Third, the enzyme 1-acyl-sn-glycerol-3-phosphate acyltransferase converts LPA into phosphatidic acid (PA or 1,2-diacyl-sn-glycerol 3-phosphate) by esterifying an acyl-group to the sn-2 position of the glycerol backbone. PA is then transferred to the inner mitochondrial membrane to continue cardiolipin synthesis. Fourth, magnesium-dependent phosphatidate cytidylyltransferase catalyzes the conversion of PA into CDP-diacylglycerol. Fifth, CDP-diacylglycerol--glycerol-3-phosphate 3-phosphatidyltransferase synthesizes phosphatidylglycerophosphate (PGP). Sixth, phosphatidylglycerophosphatase and protein-tyrosine phosphatase dephosphorylates PGP to form phosphatidylglycerol (PG). Last, cardiolipin synthase catalyzes the synthesis of cardiolipin by transferring a phosphatidyl group from a second CDP-diacylglycerol to PG. It requires a divalent metal cation cofactor.

Reactions:
1. NADH + Dihydroxyacetone phosphate + Hydrogen Ion => NAD + Glycerol 3-phosphate; enzyme: Glycerol-3-phosphate dehydrogenase [NAD(+)], cytoplasmic (Gpd1)
2. Palmityl-CoA + Glycerol 3-phosphate => Coenzyme A + LPA(16:0/0:0); enzyme: Glycerol-3-phosphate acyltransferase 1, mitochondrial (Gpam)
3. Stearoyl-CoA + LPA(16:0/0:0) => Coenzyme A + PA(16:0/18:0); enzyme: 1-acyl-sn-glycerol-3-phosphate acyltransferase epsilon (Agpat5)
4. Transport: PA(16:0/18:0) [Mitochondrial Outer Membrane] => PA(16:0/18:0) [Mitochondrial Inner Membrane]
5. Cytidine triphosphate + PA(16:0/18:0) => CDP-DG(16:0/18:0) + Pyrophosphate; enzyme: Phosphatidate cytidylyltransferase 2 (Cds2); EC 2.7.7.41
6. CDP-DG(16:0/18:0) + Glycerol 3-phosphate => Cytidine monophosphate + PGP(16:0/18:0); enzyme: CDP-diacylglycerol--glycerol-3-phosphate 3-phosphatidyltransferase, mitochondrial (Pgs1); EC 2.7.8.5
7. Water + PGP(16:0/18:0) => PG(16:0/18:0) + Phosphate; enzyme: Phosphatidylglycerophosphatase and protein-tyrosine phosphatase 1 (Ptpmt1)
8. PG(16:0/18:0) + CDP-DG(22:5(7Z,10Z,13Z,16Z,19Z)/22:5(7Z,10Z,13Z,16Z,19Z)) => Cytidine monophosphate + CL(16:0/18:0/22:5(7Z,10Z,13Z,16Z,19Z)/22:5(7Z,10Z,13Z,16Z,19Z)); enzyme: Cardiolipin synthase (CMP-forming) (Crls1)

Linked pathways:
Glycolysis via Dihydroxyacetone phosphate

Proteins:
Glycerol-3-phosphate acyltransferase 1, mitochondrial (Gpam, Q61586); Phosphatidylglycerophosphatase and protein-tyrosine phosphatase 1 (Ptpmt1, Q66GT5); CDP-diacylglycerol--glycerol-3-phosphate 3-phosphatidyltransferase, mitochondrial (Pgs1, Q8BHF7); Phosphatidate cytidylyltransferase 2 (Cds2, Q99L43); 1-acyl-sn-glycerol-3-phosphate acyltransferase epsilon (Agpat5, Q9D1E8); Cardiolipin synthase (CMP-forming) (Crls1, Q80ZM8); Glycerol-3-phosphate dehydrogenase [NAD(+)], cytoplasmic (Gpd1, P13707)

Metabolites:
CDP-DG(16:0/18:0); CDP-DG(22:5(7Z,10Z,13Z,16Z,19Z)/22:5(7Z,10Z,13Z,16Z,19Z)); CL(16:0/18:0/22:5(7Z,10Z,13Z,16Z,19Z)/22:5(7Z,10Z,13Z,16Z,19Z)); Coenzyme A; Cytidine monophosphate; Cytidine triphosphate; Dihydroxyacetone phosphate; Glycerol 3-phosphate; Hydrogen Ion; LPA(16:0/0:0); NAD; NADH; PA(16:0/18:0); PG(16:0/18:0); PGP(16:0/18:0); Palmityl-CoA; Phosphate; Pyrophosphate; Stearoyl-CoA; Water